Cardiolipin Biosynthesis CL(16:0/20:5(5Z,8Z,11Z,14Z,17Z)/22:5(7Z,10Z,13Z,16Z,19Z)/18:1(9Z)) (SMP0207719)

Organism: Homo sapiens
Category: Metabolite Pathway / Metabolic

Summary:
Cardiolipin (CL) is an important component of the inner mitochondrial membrane where it constitutes about 20% of the total lipid composition. It is essential for the optimal function of numerous enzymes that are involved in mitochondrial energy metabolism (Wikipedia). Cardiolipin biosynthesis occurs mainly in the mitochondria, but there also exists an alternative synthesis route for CDP-diacylglycerol that takes place in the endoplasmic reticulum. This second route may supplement this pathway. All membrane-localized enzymes are coloured dark green in the image. First, dihydroxyacetone phosphate (or glycerone phosphate) from glycolysis is used by the cytosolic enzyme glycerol-3-phosphate dehydrogenase [NAD(+)] to synthesize sn-glycerol 3-phosphate. Second, the mitochondrial outer membrane enzyme glycerol-3-phosphate acyltransferase esterifies an acyl-group to the sn-1 position of sn-glycerol 3-phosphate to form 1-acyl-sn-glycerol 3-phosphate (lysophosphatidic acid or LPA). Third, the enzyme 1-acyl-sn-glycerol-3-phosphate acyltransferase converts LPA into phosphatidic acid (PA or 1,2-diacyl-sn-glycerol 3-phosphate) by esterifying an acyl-group to the sn-2 position of the glycerol backbone. PA is then transferred to the inner mitochondrial membrane to continue cardiolipin synthesis. Fourth, magnesium-dependent phosphatidate cytidylyltransferase catalyzes the conversion of PA into CDP-diacylglycerol. Fifth, CDP-diacylglycerol--glycerol-3-phosphate 3-phosphatidyltransferase synthesizes phosphatidylglycerophosphate (PGP). Sixth, phosphatidylglycerophosphatase and protein-tyrosine phosphatase dephosphorylates PGP to form phosphatidylglycerol (PG). Last, cardiolipin synthase catalyzes the synthesis of cardiolipin by transferring a phosphatidyl group from a second CDP-diacylglycerol to PG. It requires a divalent metal cation cofactor.

Proteins:
Glycerol-3-phosphate dehydrogenase [NAD(+)], cytoplasmic (GPD1, P21695); 1-Acyl-sn-glycerol-3-phosphate acyltransferase epsilon (AGPAT5, Q9NUQ2); Phosphatidate cytidylyltransferase 2 (CDS2, O95674); CDP-diacylglycerol--glycerol-3-phosphate 3-phosphatidyltransferase, mitochondrial (PGS1, Q32NB8); Phosphatidylglycerophosphatase and protein-tyrosine phosphatase 1 (PTPMT1, Q8WUK0); Cardiolipin synthase (CRLS1, Q9UJA2); Glycerol-3-phosphate acyltransferase

Genes in the diagram:
GPAM

Metabolites:
CDP-DG(16:0/20:5(5Z,8Z,11Z,14Z,17Z)); CDP-DG(22:5(7Z,10Z,13Z,16Z,19Z)/18:1(9Z)); Coenzyme A; Cytidine monophosphate; Cytidine triphosphate; Dihydroxyacetone phosphate; Eicosapentaenoyl-CoA; Glycerol 3-phosphate; Hydrogen Ion; LysoPA(16:0/0:0); NAD; NADH; PA(16:0/20:5(5Z,8Z,11Z,14Z,17Z)); PG(16:0/16:0); PGP(16:0/20:5(5Z,8Z,11Z,14Z,17Z)); Phosphate; Pyrophosphate; Water

Reactions among these elements:
1. Dihydroxyacetone phosphate + NADH => Glycerol 3-phosphate + NAD; catalyst: Glycerol-3-phosphate dehydrogenase [NAD(+)], cytoplasmic (GPD1)
2. CDP-DG(16:0/20:5(5Z,8Z,11Z,14Z,17Z)) + Glycerol 3-phosphate => PGP(16:0/20:5(5Z,8Z,11Z,14Z,17Z)) + Cytidine monophosphate; catalyst: CDP-diacylglycerol--glycerol-3-phosphate 3-phosphatidyltransferase, mitochondrial
3. LysoPA(16:0/0:0) + Eicosapentaenoyl-CoA => Coenzyme A + PA(16:0/20:5(5Z,8Z,11Z,14Z,17Z)); catalyst: 1-Acyl-sn-glycerol-3-phosphate acyltransferase epsilon

References:
PMID 16678169, PMID 21173190, PMID 22409430, PMID 18238778, PMID 24549054, PMID 7772607, PMID 14702039, PMID 17974005